One subsystem of Results_151012_glucose_0.25_iMM904_NADcorrected_1127_FTHFLm_g_m_n_c (tlawrence3/Tasmanian-Devil), a genome-scale metabolic model of Saccharomyces cerevisiae S288C: 12 reactions and 5 genes.
The model file names no subsystems; reactions are grouped by the subsystem or pathway that their identifiers have in BiGG, VMH, KEGG or MetaCyc, so a group may be only a fragment of its pathway.

reaction | equation | compartment | EC | gene rule | PMID
Alkaline phosphatase  Dihydroneopterin | 2 Amino 4 hydroxy 6 erythro 1 2 3 trihydroxypropyl dihydropteridine triphosphate -> Dihydroneopterin | cytosol | 3.1.3.1 | PHO8 [YDR481C] | -
Dihydroneopterin aldolase | Dihydroneopterin -> 2 Amino 4 hydroxy 6 hydroxymethyl 7 8 dihydropteridine + Glycolaldehyde | mitochondrion | - | FOL1 [YNL256W] | -
Dihydropteroate synthase  mitochondrial | 2 Amino 4 hydroxy 6 hydroxymethyl 7 8 dihydropteridine + 4_Aminobenzoate -> Dihydropteroate | mitochondrion | - | FOL1 [YNL256W] | -
2 amino 4 hydroxy 6 hydroxymethyldihydropteridine diphosphokinase  mitochondrial | 2 Amino 4 hydroxy 6 hydroxymethyl 7 8 dihydropteridine -> 2 Amino 4 hydroxy 6 hydroxymethyl 7 8 dihydropteridine diphosphate | mitochondrion | - | FOL1 [YNL256W] | -
Dihydropteroate synthase  mitochondrial | 2 Amino 4 hydroxy 6 hydroxymethyl 7 8 dihydropteridine diphosphate + 4_Aminobenzoate -> Dihydropteroate | mitochondrion | 2.5.1.15 | FOL1 [YNL256W] | -
Formate-tetrahydrofolate ligase | Formate + 5 6 7 8 Tetrahydrofolate -> 10_Formyltetrahydrofolate | cytosol | 6.3.4.3 | ADE3 [YGR204W] | -
Methenyltetrahydrofolate cyclohydrolase | 5 10 Methenyltetrahydrofolate <-> 10_Formyltetrahydrofolate | cytosol | 1.5.1.15, 3.5.4.9 | ADE3 [YGR204W] | -
Formate tetrahydrofolate ligase  mitochondrial irreversible | Formate + 5 6 7 8 Tetrahydrofolate <-> 10_Formyltetrahydrofolate | mitochondrion | 6.3.4.3 | MIS1 [YBR084W] | -
Methenyltetrahydrifikate cyclohydrolase  mitochondrial | 5 10 Methenyltetrahydrofolate <-> 10_Formyltetrahydrofolate | mitochondrion | 1.5.1.15, 3.5.4.9 | MIS1 [YBR084W] | -
Methylenetetrahydrofolate dehydrogenase (NADP) | 5 10 Methylenetetrahydrofolate -> 5 10 Methenyltetrahydrofolate | cytosol | 1.5.1.5 | ADE3 [YGR204W] | -
Methylenetetrahydrofolate dehydrogenase  NAD | 5 10 Methylenetetrahydrofolate -> 5 10 Methenyltetrahydrofolate | cytosol | 1.5.1.15 | MTD1 [YKR080W] | -
Methylenetetrahydrofolate dehydrogenase  NADP   mitochondrial | 5 10 Methylenetetrahydrofolate <-> 5 10 Methenyltetrahydrofolate | mitochondrion | 1.5.1.5 | MIS1 [YBR084W] | -

Subsystem: Folate Metabolism